One subsystem of KBase model GCF_000512205.2, a genome-scale metabolic model of Sphingomonas sanxanigenens DSM 19645 = NX02: 6 reactions and 14 genes.
The model file names no subsystems; reactions are grouped by the subsystem or pathway that their identifiers have in BiGG, VMH, KEGG or MetaCyc, so a group may be only a fragment of its pathway.

1. ATP:D-tagatose-6-phosphate 1-phosphotransferase, EC 2.7.1.11, 2.7.1.144, 2.7.1.56
   ATP + D-Tagatose 6-phosphate ⇌ ADP + H+ + D-Tagatose 1,6-biphosphate  (cytosol)
   Genes: NX02_RS01810 or NX02_RS10930

2. D-Galactonate hydro-lyase, EC 4.2.1.6
   D-Galactonate → H2O + 2-Dehydro-3-deoxy-D-galactonate  (cytosol)
   Genes: NX02_RS04345

3. ATP:2-dehydro-3-deoxy-galactonokinase, EC 2.7.1.178, 2.7.1.58
   ATP + 2-Dehydro-3-deoxy-D-galactonate ⇌ ADP + H+ + 2-Dehydro-3-deoxy-D-galactonate 6-phosphate  (cytosol)
   Genes: NX02_RS15325 and NX02_RS21910

4. 2-dehydro-3-deoxy-D-galactonate-6-phosphate D-glyceraldehyde-3-phosphate-lyase (pyruvate-forming), EC 4.1.2.21, 4.1.2.55
   2-Dehydro-3-deoxy-D-galactonate 6-phosphate ⇌ Pyruvate + Glyceraldehyde3-phosphate  (cytosol)
   Genes: NX02_RS21915

5. UDPglucose 4-epimerase, EC 5.1.3.2
   UDP-glucose ⇌ UDP-galactose  (cytosol)
   Genes: NX02_RS29980 and NX02_RS01865 and NX02_RS29045 and NX02_RS16115 and NX02_RS04620 and NX02_RS06375

6. Raffinose fructohydrolase, EC 3.2.1.26
   H2O + Melitose → D-Fructose + Melibiose  (cytosol)
   Genes: NX02_RS07020 and NX02_RS07010

Subsystem: Galactose metabolism